MicrobacteriumCGR1_model (morganerobert/MEMOTE-scores-Microbacterium-sp.CGR1-Acidithiobacillus-ferroxidans): Cell Envelope Biosynthesis
Organism: an organism or community that the file does not name
78 reactions and 30 genes.
The model file names no subsystems; reactions are grouped by the subsystem or pathway that their identifiers have in BiGG, VMH, KEGG or MetaCyc, so a group may be only a fragment of its pathway.

reaction | equation | compartment | EC | gene rule | PMID
3OAR40: 3-oxoacyl-[acyl-carrier-protein] reductase (n-C4:0) | Acetoacetyl-ACP + H+ + Nicotinamide adenine dinucleotide phosphate - reduced <=> (3R)-3-Hydroxyacyl-[acyl-carrier protein] + Nicotinamide adenine dinucleotide phosphate | cytosol | 1.1.1.100 | AKG07_05140 or AKG07_12395 or AKG07_09155 or AKG07_13865 | -
3HAD40: 3-hydroxyacyl-[acyl-carrier-protein] dehydratase (n-C4:0) | (3R)-3-Hydroxyacyl-[acyl-carrier protein] => But-2-enoyl-[acyl-carrier protein] + H2O | cytosol | 4.2.1.58 | - | -
EAR40y: Enoyl-[acyl-carrier-protein] reductase (NADPH) (n-C4:0) | But-2-enoyl-[acyl-carrier protein] + H+ + Nicotinamide adenine dinucleotide phosphate - reduced => Butyryl-ACP (n-C4:0ACP) + Nicotinamide adenine dinucleotide phosphate | cytosol | 2.3.1.86 | - | -
3OAS60: 3-oxoacyl-[acyl-carrier-protein] synthase (n-C6:0) | Butyryl-ACP (n-C4:0ACP) + H+ + Malonyl-[acyl-carrier protein] => 3-Oxohexanoyl-[acyl-carrier protein] + Acyl carrier protein + CO2 | cytosol | 2.3.1.86 | AKG07_05070 | -
3OAR60: 3-oxoacyl-[acyl-carrier-protein] reductase (n-C6:0) | 3-Oxohexanoyl-[acyl-carrier protein] + H+ + Nicotinamide adenine dinucleotide phosphate - reduced <=> (R)-3-Hydroxyhexanoyl-[acyl-carrier protein] + Nicotinamide adenine dinucleotide phosphate | cytosol | 1.1.1.100, 2.3.1.-, 2.3.1.85 | AKG07_05140 or AKG07_12395 or AKG07_09155 or AKG07_13865 | -
3HAD60: 3-hydroxyacyl-[acyl-carrier-protein] dehydratase (n-C6:0) | (R)-3-Hydroxyhexanoyl-[acyl-carrier protein] => H2O + Trans-Hex-2-enoyl-[acyl-carrier protein] | cytosol | 2.3.1.-, 2.3.1.85, 2.3.1.86 | - | -
EAR60y: Enoyl-[acyl-carrier-protein] reductase (NADPH) (n-C6:0) | H+ + Nicotinamide adenine dinucleotide phosphate - reduced + Trans-Hex-2-enoyl-[acyl-carrier protein] => Hexanoyl-ACP (n-C6:0ACP) + Nicotinamide adenine dinucleotide phosphate | cytosol | 2.3.1.86 | - | -
3OAS80: 3-oxoacyl-[acyl-carrier-protein] synthase (n-C8:0) | H+ + Hexanoyl-ACP (n-C6:0ACP) + Malonyl-[acyl-carrier protein] => 3-Oxooctanoyl-[acyl-carrier protein] + Acyl carrier protein + CO2 | cytosol | 2.3.1.86 | AKG07_05070 | -
3OAR80: 3-oxoacyl-[acyl-carrier-protein] reductase (n-C8:0) | 3-Oxooctanoyl-[acyl-carrier protein] + H+ + Nicotinamide adenine dinucleotide phosphate - reduced <=> (R)-3-Hydroxyoctanoyl-[acyl-carrier protein] + Nicotinamide adenine dinucleotide phosphate | cytosol | 1.1.1.100, 2.3.1.-, 2.3.1.85 | AKG07_05140 or AKG07_12395 or AKG07_09155 or AKG07_13865 | -
3HAD80: 3-hydroxyacyl-[acyl-carrier-protein] dehydratase (n-C8:0) | (R)-3-Hydroxyoctanoyl-[acyl-carrier protein] => H2O + Trans-Oct-2-enoyl-[acyl-carrier protein] | cytosol | 2.3.1.-, 2.3.1.85, 2.3.1.86 | - | -
EAR80y: Enoyl-[acyl-carrier-protein] reductase (NADPH) (n-C8:0) | H+ + Nicotinamide adenine dinucleotide phosphate - reduced + Trans-Oct-2-enoyl-[acyl-carrier protein] => Nicotinamide adenine dinucleotide phosphate + Octanoyl-ACP (n-C8:0ACP) | cytosol | 2.3.1.86 | - | -
3OAS100: 3-oxoacyl-[acyl-carrier-protein] synthase (n-C10:0) | H+ + Malonyl-[acyl-carrier protein] + Octanoyl-ACP (n-C8:0ACP) => 3-Oxodecanoyl-[acyl-carrier protein] + Acyl carrier protein + CO2 | cytosol | 2.3.1.86 | AKG07_05070 | -
3OAR100: 3-oxoacyl-[acyl-carrier-protein] reductase (n-C10:0) | 3-Oxodecanoyl-[acyl-carrier protein] + H+ + Nicotinamide adenine dinucleotide phosphate - reduced <=> (R)-3-Hydroxydecanoyl-[acyl-carrier protein] + Nicotinamide adenine dinucleotide phosphate | cytosol | 1.1.1.100, 2.3.1.-, 2.3.1.85 | AKG07_05140 or AKG07_12395 or AKG07_09155 or AKG07_13865 | -
3HAD100: 3-hydroxyacyl-[acyl-carrier-protein] dehydratase (n-C10:0) | (R)-3-Hydroxydecanoyl-[acyl-carrier protein] => H2O + Trans-Dec-2-enoyl-[acyl-carrier protein] | cytosol | 2.3.1.-, 2.3.1.85, 2.3.1.86 | - | -
EAR100y: Enoyl-[acyl-carrier-protein] reductase (NADPH) (n-C10:0) | H+ + Nicotinamide adenine dinucleotide phosphate - reduced + Trans-Dec-2-enoyl-[acyl-carrier protein] => Decanoyl-ACP (n-C10:0ACP) + Nicotinamide adenine dinucleotide phosphate | cytosol | 2.3.1.86 | - | -
3OAS120: 3-oxoacyl-[acyl-carrier-protein] synthase (n-C12:0) | Decanoyl-ACP (n-C10:0ACP) + H+ + Malonyl-[acyl-carrier protein] => 3-Oxododecanoyl-[acyl-carrier protein] + Acyl carrier protein + CO2 | cytosol | 2.3.1.86 | AKG07_05070 | -
3OAR120: 3-oxoacyl-[acyl-carrier-protein] reductase (n-C12:0) | 3-Oxododecanoyl-[acyl-carrier protein] + H+ + Nicotinamide adenine dinucleotide phosphate - reduced <=> (R)-3-Hydroxydodecanoyl-[acyl-carrier protein] + Nicotinamide adenine dinucleotide phosphate | cytosol | 1.1.1.100, 2.3.1.-, 2.3.1.85 | AKG07_05140 or AKG07_12395 or AKG07_09155 or AKG07_13865 | -
3HAD120: 3-hydroxyacyl-[acyl-carrier-protein] dehydratase (n-C12:0) | (R)-3-Hydroxydodecanoyl-[acyl-carrier protein] => H2O + Trans-Dodec-2-enoyl-[acyl-carrier protein] | cytosol | 2.3.1.-, 2.3.1.85, 2.3.1.86 | - | -
EAR120y: Enoyl-[acyl-carrier-protein] reductase (NADPH) (n-C12:0) | H+ + Nicotinamide adenine dinucleotide phosphate - reduced + Trans-Dodec-2-enoyl-[acyl-carrier protein] => Dodecanoyl-ACP (n-C12:0ACP) + Nicotinamide adenine dinucleotide phosphate | cytosol | 2.3.1.86 | - | -
3OAS140: 3-oxoacyl-[acyl-carrier-protein] synthase (n-C14:0) | Dodecanoyl-ACP (n-C12:0ACP) + H+ + Malonyl-[acyl-carrier protein] => 3-Oxotetradecanoyl-[acyl-carrier protein] + Acyl carrier protein + CO2 | cytosol | 2.3.1.86 | AKG07_05070 | -
3OAR140: 3-oxoacyl-[acyl-carrier-protein] reductase (n-C14:0) | 3-Oxotetradecanoyl-[acyl-carrier protein] + H+ + Nicotinamide adenine dinucleotide phosphate - reduced <=> (R)-3-Hydroxytetradecanoyl-[acyl-carrier protein] + Nicotinamide adenine dinucleotide phosphate | cytosol | 1.1.1.100, 2.3.1.-, 2.3.1.85 | AKG07_05140 or AKG07_12395 or AKG07_09155 or AKG07_13865 | -
3HAD140: 3-hydroxyacyl-[acyl-carrier-protein] dehydratase (n-C14:0) | (R)-3-Hydroxytetradecanoyl-[acyl-carrier protein] => H2O + Trans-Tetradec-2-enoyl-[acyl-carrier protein] | cytosol | 2.3.1.-, 2.3.1.85, 2.3.1.86 | - | -
EAR140y: Enoyl-[acyl-carrier-protein] reductase (NADPH) (n-C14:0) | H+ + Nicotinamide adenine dinucleotide phosphate - reduced + Trans-Tetradec-2-enoyl-[acyl-carrier protein] => Myristoyl-ACP (n-C14:0ACP) + Nicotinamide adenine dinucleotide phosphate | cytosol | 2.3.1.86 | - | -
3OAS160: 3-oxoacyl-[acyl-carrier-protein] synthase (n-C16:0) | H+ + Malonyl-[acyl-carrier protein] + Myristoyl-ACP (n-C14:0ACP) => 3-Oxohexadecanoyl-[acyl-carrier protein] + Acyl carrier protein + CO2 | cytosol | 2.3.1.86 | AKG07_05070 | -
3OAR160: 3-oxoacyl-[acyl-carrier-protein] reductase (n-C16:0) | 3-Oxohexadecanoyl-[acyl-carrier protein] + H+ + Nicotinamide adenine dinucleotide phosphate - reduced <=> R-3-hydroxypalmitoyl-[acyl-carrier protein] + Nicotinamide adenine dinucleotide phosphate | cytosol | 1.1.1.100, 2.3.1.-, 2.3.1.85 | AKG07_05140 or AKG07_12395 or AKG07_09155 or AKG07_13865 | -
3HAD160: 3-hydroxyacyl-[acyl-carrier-protein] dehydratase (n-C16:0) | R-3-hydroxypalmitoyl-[acyl-carrier protein] => H2O + Trans-Hexadec-2-enoyl-[acyl-carrier protein] | cytosol | 2.3.1.-, 2.3.1.85, 2.3.1.86 | - | -
EAR160y: Enoyl-[acyl-carrier-protein] reductase (NADPH) (n-C16:0) | H+ + Nicotinamide adenine dinucleotide phosphate - reduced + Trans-Hexadec-2-enoyl-[acyl-carrier protein] => Nicotinamide adenine dinucleotide phosphate + Palmitoyl-ACP (n-C16:0ACP) | cytosol | 1.3.1.10 | - | -
3OAS180: 3-oxoacyl-[acyl-carrier-protein] synthase (n-C18:0) | H+ + Malonyl-[acyl-carrier protein] + Palmitoyl-ACP (n-C16:0ACP) => 3-Oxooctadecanoyl-[acyl-carrier protein] + Acyl carrier protein + CO2 | cytosol | 2.3.1.41 | AKG07_05070 | -
3OAR180: 3-oxoacyl-[acyl-carrier-protein] reductase (n-C18:0) | 3-Oxooctadecanoyl-[acyl-carrier protein] + H+ + Nicotinamide adenine dinucleotide phosphate - reduced <=> (R)-3-Hydroxyoctadecanoyl-[acyl-carrier protein] + Nicotinamide adenine dinucleotide phosphate | cytosol | 1.1.1.100 | AKG07_05140 or AKG07_12395 or AKG07_09155 or AKG07_13865 | -
T2DECAI: Trans-2-decenoyl-ACP isomerase | Trans-Dec-2-enoyl-[acyl-carrier protein] <=> Cis-dec-3-enoyl-[acyl-carrier protein] (n-C10:1) | cytosol | - | - | -
3OAS121: 3-oxoacyl-[acyl-carrier-protein] synthase (n-C12:1) | Cis-dec-3-enoyl-[acyl-carrier protein] (n-C10:1) + H+ + Malonyl-[acyl-carrier protein] => 3-oxo-cis-dodec-5-enoyl-[acyl-carrier protein] + Acyl carrier protein + CO2 | cytosol | 2.3.1.41 | AKG07_05070 | -
3OAR121: 3-oxoacyl-[acyl-carrier-protein] reductase (n-C12:1) | 3-oxo-cis-dodec-5-enoyl-[acyl-carrier protein] + H+ + Nicotinamide adenine dinucleotide phosphate - reduced => (R)-3-hydroxy-cis-dodec-5-enoyl-[acyl-carrier protein] + Nicotinamide adenine dinucleotide phosphate | cytosol | 1.1.1.100 | AKG07_05140 or AKG07_12395 or AKG07_09155 or AKG07_13865 | -
3HAD121: 3-hydroxyacyl-[acyl-carrier-protein] dehydratase (n-C12:1) | (R)-3-hydroxy-cis-dodec-5-enoyl-[acyl-carrier protein] => H2O + Trans-3-cis-5-dodecenoyl-[acyl-carrier protein] | cytosol | 4.2.1.61 | - | -
EAR121y: Enoyl-[acyl-carrier-protein] reductase (NADPH) (n-C12:1) | H+ + Nicotinamide adenine dinucleotide phosphate - reduced + Trans-3-cis-5-dodecenoyl-[acyl-carrier protein] => Cis-dodec-5-enoyl-[acyl-carrier protein] (n-C12:1) + Nicotinamide adenine dinucleotide phosphate | cytosol | 1.3.1.10 | - | -
3OAS141: 3-oxoacyl-[acyl-carrier-protein] synthase (n-C14:1) | Cis-dodec-5-enoyl-[acyl-carrier protein] (n-C12:1) + H+ + Malonyl-[acyl-carrier protein] => 3-oxo-cis-myristol-7-eoyl-[acyl-carrier protein] + Acyl carrier protein + CO2 | cytosol | 2.3.1.41 | AKG07_05070 | -
3OAR141: 3-oxoacyl-[acyl-carrier-protein] reductase (n-C14:1) | 3-oxo-cis-myristol-7-eoyl-[acyl-carrier protein] + H+ + Nicotinamide adenine dinucleotide phosphate - reduced => (R)-3-hydroxy-cis-myristol-7-eoyl-[acyl-carrier protein] + Nicotinamide adenine dinucleotide phosphate | cytosol | 1.1.1.100 | AKG07_05140 or AKG07_12395 or AKG07_09155 or AKG07_13865 | -
3HAD141: 3-hydroxyacyl-[acyl-carrier-protein] dehydratase (n-C14:1) | (R)-3-hydroxy-cis-myristol-7-eoyl-[acyl-carrier protein] => H2O + Trans-3-cis-7-myristoleoyl-[acyl-carrier protein] | cytosol | 4.2.1.61 | - | -
EAR141y: Enoyl-[acyl-carrier-protein] reductase (NADPH) (n-C14:1) | H+ + Nicotinamide adenine dinucleotide phosphate - reduced + Trans-3-cis-7-myristoleoyl-[acyl-carrier protein] => Nicotinamide adenine dinucleotide phosphate + Cis-tetradec-7-enoyl-[acyl-carrier protein] (n-C14:1) | cytosol | 1.3.1.10 | - | -
3OAS161: 3-oxoacyl-[acyl-carrier-protein] synthase (n-C16:1) | H+ + Malonyl-[acyl-carrier protein] + Cis-tetradec-7-enoyl-[acyl-carrier protein] (n-C14:1) => 3-oxo-cis-palm-9-eoyl-[acyl-carrier protein] + Acyl carrier protein + CO2 | cytosol | 2.3.1.41 | AKG07_05070 | -
3OAR161: 3-oxoacyl-[acyl-carrier-protein] reductase (n-C16:1) | 3-oxo-cis-palm-9-eoyl-[acyl-carrier protein] + H+ + Nicotinamide adenine dinucleotide phosphate - reduced => (R)-3-hydroxy-cis-palm-9-eoyl-[acyl-carrier protein] + Nicotinamide adenine dinucleotide phosphate | cytosol | 1.1.1.100 | AKG07_05140 or AKG07_12395 or AKG07_09155 or AKG07_13865 | -
3HAD161: 3-hydroxyacyl-[acyl-carrier-protein] dehydratase (n-C16:1) | (R)-3-hydroxy-cis-palm-9-eoyl-[acyl-carrier protein] => H2O + Trans-3-cis-9-palmitoleoyl-[acyl-carrier protein] | cytosol | 4.2.1.61 | - | -
EAR161y: Enoyl-[acyl-carrier-protein] reductase (NADPH) (n-C16:1) | H+ + Nicotinamide adenine dinucleotide phosphate - reduced + Trans-3-cis-9-palmitoleoyl-[acyl-carrier protein] => Cis-hexadec-9-enoyl-[acyl-carrier protein] (n-C16:1) + Nicotinamide adenine dinucleotide phosphate | cytosol | 1.3.1.10 | - | -
3OAS181: 3-oxoacyl-[acyl-carrier-protein] synthase (n-C18:1) | H+ + Cis-hexadec-9-enoyl-[acyl-carrier protein] (n-C16:1) + Malonyl-[acyl-carrier protein] => 3-oxo-cis-vacc-11-enoyl-[acyl-carrier protein] + Acyl carrier protein + CO2 | cytosol | 2.3.1.179 | AKG07_05070 | -
3OAR181: 3-oxoacyl-[acyl-carrier-protein] reductase (n-C18:1) | 3-oxo-cis-vacc-11-enoyl-[acyl-carrier protein] + H+ + Nicotinamide adenine dinucleotide phosphate - reduced => (R)-3-hydroxy-cis-vacc-11-enoyl-[acyl-carrier protein] + Nicotinamide adenine dinucleotide phosphate | cytosol | 1.1.1.100 | AKG07_05140 or AKG07_12395 or AKG07_09155 or AKG07_13865 | -
ALAALAr: D-alanine-D-alanine ligase (reversible) | 2 D-Alanine + ATP <=> ADP + D-Alanyl-D-alanine + H+ + Phosphate | cytosol | 6.3.2.4 | AKG07_02970 or AKG07_02970 | -
UGMDDS: UDP-N-acetylmuramoyl-L-alanyl-D-glutamyl-meso-2,6-diaminopimeloyl-D-alanyl-D-alanine synthetase | D-Alanyl-D-alanine + ATP + UDP-N-acetylmuramoyl-L-alanyl-D-gamma-glutamyl-meso-2,6-diaminopimelate => ADP + H+ + Phosphate + UDP-N-acetylmuramoyl-L-alanyl-D-glutamyl-meso-2,6-diaminopimeloyl-D-alanyl-D-alanine | cytosol | 6.3.2.10 | AKG07_06165 or AKG07_06165 | -
PAPPT3: Phospho-N-acetylmuramoyl-pentapeptide-transferase (meso-2,6-diaminopimelate) | Undecaprenyl phosphate + UDP-N-acetylmuramoyl-L-alanyl-D-glutamyl-meso-2,6-diaminopimeloyl-D-alanyl-D-alanine => Undecaprenyl-diphospho-N-acetylmuramoyl-L-alanyl-D-glutamyl-meso-2,6-diaminopimeloyl-D-alanyl-D-alanine + UMP | cytosol | 2.7.8.13 | AKG07_06160 or AKG07_06160 | -
UAGPT3: UDP-N-acetylglucosamine-N-acetylmuramyl-(pentapeptide)pyrophosphoryl-undecaprenol N-acetylglucosamine transferase | UDP-N-acetyl-D-glucosamine + Undecaprenyl-diphospho-N-acetylmuramoyl-L-alanyl-D-glutamyl-meso-2,6-diaminopimeloyl-D-alanyl-D-alanine => H+ + Undecaprenyl-diphospho-N-acetylmuramoyl-(N-acetylglucosamine)-L-ala-D-glu-meso-2,6-diaminopimeloyl-D-ala-D-ala + UDP | cytosol | 2.4.1.227 | AKG07_06145 or AKG07_06145 | -
FACOAE100: fatty-acid-CoA thioesterase (decanoate) | Decanoyl-CoA (n-C10:0CoA) + H2O => Coenzyme A + Decanoate (n-C10:0) + H+ | cytosol | 3.1.2.2 | AKG07_03520 | -
FACOAE120: fatty-acid-CoA thioesterase (dodecanoate) | Dodecanoyl-CoA (n-C12:0CoA) + H2O => Coenzyme A + Dodecanoate (n-C12:0) + H+ | cytosol | 3.1.2.2 | AKG07_03520 | -
FACOAE140: fatty-acid-CoA thioesterase (tetradecanoate) | H2O + Tetradecanoyl-CoA (n-C14:0CoA) => Coenzyme A + H+ + Tetradecanoate (n-C14:0) | cytosol | 3.1.2.2 | AKG07_03520 | -
FACOAE141: fatty-acid-CoA thioesterase (tetradecenoate) | H2O + Tetradecenoyl-CoA (n-C14:1CoA) => Coenzyme A + H+ + Tetradecenoate (n-C14:1) | cytosol | - | AKG07_03520 | -
FACOAE160: fatty-acid-CoA thioesterase (hexadecanoate) | H2O + Palmitoyl-CoA (n-C16:0CoA) => Coenzyme A + H+ + Hexadecanoate (n-C16:0) | cytosol | 3.1.2.2, 3.1.2.22 | AKG07_03520 | -
FACOAE161: fatty-acid-CoA thioesterase (hexadecenoate) | H2O + Hexadecenoyl-CoA (n-C16:1CoA) => Coenzyme A + H+ + Hexadecenoate (n-C16:1) | cytosol | - | AKG07_03520 | -
FACOAE180: fatty-acid-CoA thioesterase (octadecanoate) | H2O + Stearoyl-CoA (n-C18:0CoA) => Coenzyme A + H+ + Octadecanoate (n-C18:0) | cytosol | 3.1.2.2 | AKG07_03520 | -
FACOAE181: fatty-acid-CoA thioesterase (octadecenoate) | H2O + Octadecenoyl-CoA (n-C18:1CoA) => Coenzyme A + H+ + Octadecenoate (n-C18:1) | cytosol | - | AKG07_03520 | -
FACOAE60: fatty-acid-CoA thioesterase (hexanoate) | H2O + Hexanoyl-CoA (n-C6:0CoA) => Coenzyme A + H+ + Hexanoate (n-C6:0) | cytosol | - | AKG07_03520 | -
FACOAE80: fatty-acid-CoA thioesterase (octanoate) | H2O + Octanoyl-CoA (n-C8:0CoA) => Coenzyme A + H+ + Octanoate (n-C8:0) | cytosol | - | AKG07_03520 | -
G1PACT: Glucosamine-1-phosphate N-acetyltransferase | Acetyl-CoA + D-Glucosamine 1-phosphate => N-Acetyl-D-glucosamine 1-phosphate + Coenzyme A + H+ | cytosol | 2.3.1.157, 2.3.1.4 | AKG07_07095 or AKG07_07095 | -
UAGDP: UDP-N-acetylglucosamine diphosphorylase | N-Acetyl-D-glucosamine 1-phosphate + H+ + UTP => Diphosphate + UDP-N-acetyl-D-glucosamine | cytosol | 2.7.7.23 | AKG07_07095 or AKG07_07095 | -
UAGCVT: UDP-N-acetylglucosamine 1-carboxyvinyltransferase | Phosphoenolpyruvate + UDP-N-acetyl-D-glucosamine => Phosphate + UDP-N-acetyl-3-O-(1-carboxyvinyl)-D-glucosamine | cytosol | 2.5.1.7 | AKG07_02955 or AKG07_02955 | -
UAPGR: UDP-N-acetylenolpyruvoylglucosamine reductase | H+ + Nicotinamide adenine dinucleotide phosphate - reduced + UDP-N-acetyl-3-O-(1-carboxyvinyl)-D-glucosamine => Nicotinamide adenine dinucleotide phosphate + UDP-N-acetylmuramate | cytosol | 1.3.1.98 | AKG07_08440 or AKG07_08440 | -
UAMAS: UDP-N-acetylmuramoyl-L-alanine synthetase | L-Alanine + ATP + UDP-N-acetylmuramate => ADP + H+ + Phosphate + UDP-N-acetylmuramoyl-L-alanine | cytosol | 6.3.2.8 | AKG07_06140 or AKG07_06140 | -
UAMAGS: UDP-N-acetylmuramoyl-L-alanyl-D-glutamate synthetase | ATP + D-Glutamate + UDP-N-acetylmuramoyl-L-alanine => ADP + H+ + Phosphate + UDP-N-acetylmuramoyl-L-alanyl-D-glutamate | cytosol | 6.3.2.9 | AKG07_06155 or AKG07_06155 | -
UAAGDS: UDP-N-acetylmuramoyl-L-alanyl-D-glutamyl-meso-2,6-diaminopimelate synthetase | Meso-2,6-Diaminoheptanedioate + ATP + UDP-N-acetylmuramoyl-L-alanyl-D-glutamate => ADP + H+ + Phosphate + UDP-N-acetylmuramoyl-L-alanyl-D-gamma-glutamyl-meso-2,6-diaminopimelate | cytosol | 6.3.2.13 | AKG07_02265 or AKG07_02265 | -
G1PTT: Glucose-1-phosphate thymidylyltransferase | DTTP + D-Glucose 1-phosphate + H+ => DTDPglucose + Diphosphate | cytosol | 2.7.7.24 | AKG07_01425 | -
TDPGDH: DTDPglucose 4,6-dehydratase | DTDPglucose => DTDP-4-dehydro-6-deoxy-D-glucose + H2O | cytosol | 4.2.1.46 | AKG07_01430 or (AKG07_01430 or AKG07_15750 or AKG07_10665) | -
TDPDRE: DTDP-4-dehydrorhamnose 3,5-epimerase | DTDP-4-dehydro-6-deoxy-D-glucose => DTDP-4-dehydro-6-deoxy-L-mannose | cytosol | 5.1.3.13 | AKG07_01435 | -
TDPDRR: DTDP-4-dehydrorhamnose reductase | DTDP-4-dehydro-6-deoxy-L-mannose + H+ + Nicotinamide adenine dinucleotide phosphate - reduced => DTDP-L-rhamnose + Nicotinamide adenine dinucleotide phosphate | cytosol | 1.1.1.133 | AKG07_01435 | -
GALUi: UTP-glucose-1-phosphate uridylyltransferase (irreversible) | D-Glucose 1-phosphate + H+ + UTP <=> Diphosphate + UDPglucose | cytosol | 2.7.7.64, 2.7.7.9 | AKG07_07525 or AKG07_07525 | -
UDPGD: UDPglucose 6-dehydrogenase | H2O + 2 Nicotinamide adenine dinucleotide + UDPglucose => 3 H+ + 2 Nicotinamide adenine dinucleotide - reduced + UDP-D-glucuronate | cytosol | 1.1.1.22 | AKG07_08675 or AKG07_08675 | -
GF6PTA: Glutamine-fructose-6-phosphate transaminase | D-Fructose 6-phosphate + L-Glutamine <=> D-Glucosamine 6-phosphate + L-Glutamate | cytosol | 2.6.1.16 | AKG07_16915 or AKG07_16915 | -
PGAMT: phosphoglucosamine mutase | D-Glucosamine 1-phosphate <=> D-Glucosamine 6-phosphate | cytosol | 5.4.2.10 | AKG07_16900 | -
GLUR: Glutamate racemase | D-Glutamate <=> L-Glutamate | cytosol | 5.1.1.3 | AKG07_06795 or AKG07_06795 | -
MAN1PT2: Mannose-1-phosphate guanylyltransferase (GDP) | GDP + H+ + D-Mannose 1-phosphate => GDP-D-mannose + Phosphate | cytosol | 2.7.7.22 | AKG07_06985 | -
MI1PP: Myo-inositol 1-phosphatase | H2O + 1D-myo-Inositol 1-phosphate => Myo-Inositol + Phosphate | cytosol | 3.1.3.25 | AKG07_16795 or AKG07_16795 | -
UDCPDP: Undecaprenyl-diphosphatase | H2O + Undecaprenyl diphosphate => H+ + Phosphate + Undecaprenyl phosphate | cytosol | - | AKG07_03710 or AKG07_03710 | -
UDPGALM: UDPgalactopyranose mutase | UDPgalactose => UDP-D-galacto-1,4-furanose | cytosol | 5.4.99.9 | AKG07_01450 | -

Genes: AKG07_05140, AKG07_12395, AKG07_09155, AKG07_13865, AKG07_05070, AKG07_02970, AKG07_03520, AKG07_07095, AKG07_01425, AKG07_07525, AKG07_16915, AKG07_06795, AKG07_06985, AKG07_16795, AKG07_06160, AKG07_16900, AKG07_01435, AKG07_01430, AKG07_15750, AKG07_10665, AKG07_02265, AKG07_02955, AKG07_06145, AKG07_06155, AKG07_06140, AKG07_08440, AKG07_03710, AKG07_01450, AKG07_08675, AKG07_06165